Pentose and glucuronate interconversions in Enterococcus faecium E1162
Subsystem of AGORA2 Enterococcus faecium E1162, a genome-scale metabolic model of Enterococcus faecium E1162, version 2.01. It holds 24 reactions and 37 genes.

1. arabinose-5-phosphate isomerase, EC 5.3.1.13
   D-ribulose 5-phosphate(2-) <=> D-Arabinose 5-phosphate  (cytosol)
   Genes: EFME1162_RS14250

2. D-Arabinonate hydro-lyase
   D-Arabinonate <=> 2-Dehydro-3-deoxy-D-xylonate + H2O  (cytosol)
   Genes: WP_002287570.1

3. L-arabinitol:NADP oxidoreductase, EC 1.1.1.21
   L-arabinitol + NADP+ <=> L-arabinose + H+ + NADPH  (cytosol)
   Genes: EFME1162_RS19125

4. L-arabinose isomerase, EC 5.3.1.4
   L-arabinose <=> L-Ribulose  (cytosol)
   Genes: (araA [WP_002287282.1] or EFME1162_RS17470) or (WP_002287262.1 or EFME1162_RS17545)

5. altronate hydrolase, EC 4.2.1.7
   D-Altronate => 2-Dehydro-3-deoxy-D-gluconate + H2O  (cytosol)
   Genes: E6A31_RS12030 [WP_002286002.1]

6. 2-dehydro-3-deoxygluconokinase, EC 2.7.1.178, 2.7.1.45
   2-Dehydro-3-deoxy-D-gluconate + ATP => 2-Dehydro-3-deoxy-D-gluconate 6-phosphate + ADP + H+  (cytosol)
   Genes: (EFME1162_RS14245 or EFME1162_RS21115) or EFME1162_RS19080

7. 2-deoxy-D-gluconate 3-dehydrogenase
   2-Dehydro-3-deoxy-D-gluconate + NAD+ <=> 2,5-Diketo-3-deoxy-D-gluconate + H+ + NADH  (cytosol)
   Genes: EFME1162_RS14255

8. 2-deoxy-D-gluconate 3-dehydrogenase
   2-Deoxy-D-gluconate + NAD+ <=> 3-Dehydro-2-deoxy-D-gluconate + H+ + NADH  (cytosol)
   Genes: EFME1162_RS14255

9. GDP-L-galactose phosphorylase
   phosphate + GDP-L-galactose <=> D-galactopyranose 1-phosphate + GDP + H+  (cytosol)
   Genes: WP_002294414.1

10. D-Gluconate:NAD+ 5-oxidoreductase
   D-gluconate + NAD+ <=> 5-Dehydro-D-gluconate + H+ + NADH  (cytosol)
   Genes: WP_002294167.1

11. D-Galactono-1,4-lactone hydroxyacylhydrolase
   gamma-D-Galactonolactone + H2O <=> D-Galactonate + H+  (cytosol)
   Genes: pth [WP_002287401.1]

12. ATP:D-galacturonate 1-phosphotransferase
   ATP + D-Galacturonate <=> ADP + D-Galacturonate 1-phosphate  (cytosol)
   Genes: udk [WP_002289751.1]

13. glucuronate isomerase (D-glucuronate), EC 5.3.1.12
   D-glucuronate <=> D-Fructuronate  (cytosol)
   Genes: WP_002286000.1 or EFME1162_RS12360

14. Mannonate oxidoreductase, EC 1.1.1.57
   D-Mannonate + NAD+ <=> D-Fructuronate + H+ + NADH  (cytosol)
   Genes: EFME1162_RS11495

15. glucuronate isomerase (D-galacturonate), EC 5.3.1.12
   D-Galacturonate <=> D-Tagaturonate  (cytosol)
   Genes: WP_002286000.1 or EFME1162_RS12360

16. tagaturonate reductase, EC 1.1.1.58
   D-Altronate + NAD+ <=> H+ + NADH + D-Tagaturonate  (cytosol)
   Genes: EFME1162_RS12370

17. lacaldehyde reductase (R-propane-1,2-diol forming), EC 1.1.1.77
   H+ + (R)-lactaldehyde + NADH <=> (R)-propane-1,2-diol + NAD+  (cytosol)
   Genes: EFME1162_RS14230 or WP_002288246.1

18. D-mannonate hydrolyase, EC 4.2.1.8
   D-Mannonate => 2-Dehydro-3-deoxy-D-gluconate + H2O  (cytosol)
   Genes: EFME1162_RS15265 or uxuA [WP_002296654.1] or WP_002296275.1 or EFME1162_RS11490

19. L-ribulose-5-phosphate 3-epimerase, EC 5.1.3.22, 5.-.-.-
   L-Ribulose 5-phosphate <=> L-Xylulose 5-phosphate  (cytosol)
   Genes: 535206.4.2190_38.peg

20. L-ribulose-phosphate 4-epimerase, EC 5.1.3.4
   L-Ribulose 5-phosphate <=> D-xylulose 5-phosphate(2-)  (cytosol)
   Genes: EFME1162_RS15475 or EFME1162_RS17465 or E6A31_RS10670 [WP_002287284.1]

21. Rhamnulokinase, EC 2.7.1.5
   ATP + L-xylulose <=> ADP + H+ + L-Xylulose 1-phosphate  (cytosol)
   Genes: WP_002288250.1 or EFME1162_RS14210

22. UDP galactose:undecaprenyl-phosphate galactose phosphotransferase
   Undecaprenyl phosphate + UDP-D-galactose(2-) <=> alpha-D-Galactosyl-diphosphoundecaprenol + UMP  (cytosol)
   Genes: EFME1162_RS10750 or EFME1162_RS20160

23. UDP-glucose 4,6-hydro-lyase (UDP-4-dehydro-6-deoxy-D-glucose-forming)
   UDPglucose <=> H2O + UDP-4-dehydro-6-deoxy-D-glucose  (cytosol)
   Genes: uxuA [WP_002296654.1] or EFME1162_RS15265 or EFME1162_RS11490 or WP_002296275.1

24. xylose isomerase, EC 5.3.1.5
   aldehydo-D-xylose <=> D-xylulose  (cytosol)
   Genes: WP_002288254.1 or (E6A31_RS08105 [WP_002288574.1] or EFME1162_RS16845)